One subsystem of ecModel_batch (SysBioChalmers/EnzymeConstrained_humanModels), a genome-scale metabolic model of Homo sapiens: 1094 reactions and 11 genes (part 5 of 7).

reaction | equation | compartment | EC | gene rule | PMID
(reversible) (No1) | 0.0095785 prot_O60488 [extracellular] + pmet_HMR_2978_REV [endoplasmic reticulum] => (15Z)-tetracosenoyl-CoA [endoplasmic reticulum] + AMP [endoplasmic reticulum] + PPi [endoplasmic reticulum] | several | - | ACSL4 | -
(reversible) (No2) | 0.0095785 prot_Q96GR2 [extracellular] + pmet_HMR_2978_REV [endoplasmic reticulum] => (15Z)-tetracosenoyl-CoA [endoplasmic reticulum] + AMP [endoplasmic reticulum] + PPi [endoplasmic reticulum] | several | - | ACSBG1 | -
(reversible) (No3) | 0.0095785 prot_O95573 [extracellular] + pmet_HMR_2978_REV [endoplasmic reticulum] => (15Z)-tetracosenoyl-CoA [endoplasmic reticulum] + AMP [endoplasmic reticulum] + PPi [endoplasmic reticulum] | several | - | ACSL3 | -
(reversible) (No4) | 0.0095785 prot_Q5FVE4 [extracellular] + pmet_HMR_2978_REV [endoplasmic reticulum] => (15Z)-tetracosenoyl-CoA [endoplasmic reticulum] + AMP [endoplasmic reticulum] + PPi [endoplasmic reticulum] | several | - | ACSBG2 | -
(reversible) (No5) | 0.0095785 prot_O14975 [extracellular] + pmet_HMR_2978_REV [endoplasmic reticulum] => (15Z)-tetracosenoyl-CoA [endoplasmic reticulum] + AMP [endoplasmic reticulum] + PPi [endoplasmic reticulum] | several | - | SLC27A2 | -
(reversible) (No6) | 0.0095785 prot_P33121 [extracellular] + pmet_HMR_2978_REV [endoplasmic reticulum] => (15Z)-tetracosenoyl-CoA [endoplasmic reticulum] + AMP [endoplasmic reticulum] + PPi [endoplasmic reticulum] | several | - | ACSL1 | -
(reversible) (No7) | 0.0095785 prot_Q9UKU0 [extracellular] + pmet_HMR_2978_REV [endoplasmic reticulum] => (15Z)-tetracosenoyl-CoA [endoplasmic reticulum] + AMP [endoplasmic reticulum] + PPi [endoplasmic reticulum] | several | - | ACSL6 | -
(reversible) (No8) | 0.0095785 prot_Q9ULC5 [extracellular] + pmet_HMR_2978_REV [endoplasmic reticulum] => (15Z)-tetracosenoyl-CoA [endoplasmic reticulum] + AMP [endoplasmic reticulum] + PPi [endoplasmic reticulum] | several | - | ACSL5 | -
(reversible) (No9) | 0.0095785 prot_A0A087WXM9 [extracellular] + pmet_HMR_2978_REV [endoplasmic reticulum] => (15Z)-tetracosenoyl-CoA [endoplasmic reticulum] + AMP [endoplasmic reticulum] + PPi [endoplasmic reticulum] | several | - | MEIKIN | -
(No2) | 0.00023148 prot_Q96GR2 [extracellular] + pmet_HMR_2978 [endoplasmic reticulum] => ATP [endoplasmic reticulum] + CoA [endoplasmic reticulum] + nervonic acid [endoplasmic reticulum] | several | - | ACSBG1 | -
(No3) | 0.00023148 prot_O95573 [extracellular] + pmet_HMR_2978 [endoplasmic reticulum] => ATP [endoplasmic reticulum] + CoA [endoplasmic reticulum] + nervonic acid [endoplasmic reticulum] | several | - | ACSL3 | -
(No4) | 0.00023148 prot_Q5FVE4 [extracellular] + pmet_HMR_2978 [endoplasmic reticulum] => ATP [endoplasmic reticulum] + CoA [endoplasmic reticulum] + nervonic acid [endoplasmic reticulum] | several | - | ACSBG2 | -
(No5) | 0.00023148 prot_O14975 [extracellular] + pmet_HMR_2978 [endoplasmic reticulum] => ATP [endoplasmic reticulum] + CoA [endoplasmic reticulum] + nervonic acid [endoplasmic reticulum] | several | - | SLC27A2 | -
(No6) | 0.00023148 prot_P33121 [extracellular] + pmet_HMR_2978 [endoplasmic reticulum] => ATP [endoplasmic reticulum] + CoA [endoplasmic reticulum] + nervonic acid [endoplasmic reticulum] | several | - | ACSL1 | -
(No7) | 0.00023148 prot_Q9UKU0 [extracellular] + pmet_HMR_2978 [endoplasmic reticulum] => ATP [endoplasmic reticulum] + CoA [endoplasmic reticulum] + nervonic acid [endoplasmic reticulum] | several | - | ACSL6 | -
(No8) | 0.00023148 prot_Q9ULC5 [extracellular] + pmet_HMR_2978 [endoplasmic reticulum] => ATP [endoplasmic reticulum] + CoA [endoplasmic reticulum] + nervonic acid [endoplasmic reticulum] | several | - | ACSL5 | -
(No9) | 0.00023148 prot_A0A087WXM9 [extracellular] + pmet_HMR_2978 [endoplasmic reticulum] => ATP [endoplasmic reticulum] + CoA [endoplasmic reticulum] + nervonic acid [endoplasmic reticulum] | several | - | MEIKIN | -
(arm) | AMP + hexacosanoyl-CoA + PPi => pmet_HMR_2979 | endoplasmic reticulum | - | ACSL4 or ACSBG1 or ACSL3 or ACSBG2 or SLC27A2 or ACSL1 or ACSL6 or ACSL5 or MEIKIN | -
(No1) | 0.00023148 prot_O60488 [extracellular] + pmet_HMR_2979 [endoplasmic reticulum] => ATP [endoplasmic reticulum] + cerotic acid [endoplasmic reticulum] + CoA [endoplasmic reticulum] | several | - | ACSL4 | -
(reversible) (arm) | ATP + cerotic acid + CoA => pmet_HMR_2979_REV | endoplasmic reticulum | - | ACSL4 or ACSBG1 or ACSL3 or ACSBG2 or SLC27A2 or ACSL1 or ACSL6 or ACSL5 or MEIKIN | -
(reversible) (No1) | 0.0095785 prot_O60488 [extracellular] + pmet_HMR_2979_REV [endoplasmic reticulum] => AMP [endoplasmic reticulum] + hexacosanoyl-CoA [endoplasmic reticulum] + PPi [endoplasmic reticulum] | several | - | ACSL4 | -
(reversible) (No2) | 0.0095785 prot_Q96GR2 [extracellular] + pmet_HMR_2979_REV [endoplasmic reticulum] => AMP [endoplasmic reticulum] + hexacosanoyl-CoA [endoplasmic reticulum] + PPi [endoplasmic reticulum] | several | - | ACSBG1 | -
(reversible) (No3) | 0.0095785 prot_O95573 [extracellular] + pmet_HMR_2979_REV [endoplasmic reticulum] => AMP [endoplasmic reticulum] + hexacosanoyl-CoA [endoplasmic reticulum] + PPi [endoplasmic reticulum] | several | - | ACSL3 | -
(reversible) (No4) | 0.0095785 prot_Q5FVE4 [extracellular] + pmet_HMR_2979_REV [endoplasmic reticulum] => AMP [endoplasmic reticulum] + hexacosanoyl-CoA [endoplasmic reticulum] + PPi [endoplasmic reticulum] | several | - | ACSBG2 | -
(reversible) (No5) | 0.0095785 prot_O14975 [extracellular] + pmet_HMR_2979_REV [endoplasmic reticulum] => AMP [endoplasmic reticulum] + hexacosanoyl-CoA [endoplasmic reticulum] + PPi [endoplasmic reticulum] | several | - | SLC27A2 | -
(reversible) (No6) | 0.0095785 prot_P33121 [extracellular] + pmet_HMR_2979_REV [endoplasmic reticulum] => AMP [endoplasmic reticulum] + hexacosanoyl-CoA [endoplasmic reticulum] + PPi [endoplasmic reticulum] | several | - | ACSL1 | -
(reversible) (No7) | 0.0095785 prot_Q9UKU0 [extracellular] + pmet_HMR_2979_REV [endoplasmic reticulum] => AMP [endoplasmic reticulum] + hexacosanoyl-CoA [endoplasmic reticulum] + PPi [endoplasmic reticulum] | several | - | ACSL6 | -
(reversible) (No8) | 0.0095785 prot_Q9ULC5 [extracellular] + pmet_HMR_2979_REV [endoplasmic reticulum] => AMP [endoplasmic reticulum] + hexacosanoyl-CoA [endoplasmic reticulum] + PPi [endoplasmic reticulum] | several | - | ACSL5 | -
(reversible) (No9) | 0.0095785 prot_A0A087WXM9 [extracellular] + pmet_HMR_2979_REV [endoplasmic reticulum] => AMP [endoplasmic reticulum] + hexacosanoyl-CoA [endoplasmic reticulum] + PPi [endoplasmic reticulum] | several | - | MEIKIN | -
(No2) | 0.00023148 prot_Q96GR2 [extracellular] + pmet_HMR_2979 [endoplasmic reticulum] => ATP [endoplasmic reticulum] + cerotic acid [endoplasmic reticulum] + CoA [endoplasmic reticulum] | several | - | ACSBG1 | -
(No3) | 0.00023148 prot_O95573 [extracellular] + pmet_HMR_2979 [endoplasmic reticulum] => ATP [endoplasmic reticulum] + cerotic acid [endoplasmic reticulum] + CoA [endoplasmic reticulum] | several | - | ACSL3 | -
(No4) | 0.00023148 prot_Q5FVE4 [extracellular] + pmet_HMR_2979 [endoplasmic reticulum] => ATP [endoplasmic reticulum] + cerotic acid [endoplasmic reticulum] + CoA [endoplasmic reticulum] | several | - | ACSBG2 | -
(No5) | 0.00023148 prot_O14975 [extracellular] + pmet_HMR_2979 [endoplasmic reticulum] => ATP [endoplasmic reticulum] + cerotic acid [endoplasmic reticulum] + CoA [endoplasmic reticulum] | several | - | SLC27A2 | -
(No6) | 0.00023148 prot_P33121 [extracellular] + pmet_HMR_2979 [endoplasmic reticulum] => ATP [endoplasmic reticulum] + cerotic acid [endoplasmic reticulum] + CoA [endoplasmic reticulum] | several | - | ACSL1 | -
(No7) | 0.00023148 prot_Q9UKU0 [extracellular] + pmet_HMR_2979 [endoplasmic reticulum] => ATP [endoplasmic reticulum] + cerotic acid [endoplasmic reticulum] + CoA [endoplasmic reticulum] | several | - | ACSL6 | -
(No8) | 0.00023148 prot_Q9ULC5 [extracellular] + pmet_HMR_2979 [endoplasmic reticulum] => ATP [endoplasmic reticulum] + cerotic acid [endoplasmic reticulum] + CoA [endoplasmic reticulum] | several | - | ACSL5 | -
(No9) | 0.00023148 prot_A0A087WXM9 [extracellular] + pmet_HMR_2979 [endoplasmic reticulum] => ATP [endoplasmic reticulum] + cerotic acid [endoplasmic reticulum] + CoA [endoplasmic reticulum] | several | - | MEIKIN | -
(arm) | AMP + hexacosenoyl-CoA + PPi => pmet_HMR_2980 | endoplasmic reticulum | - | ACSL4 or ACSBG1 or ACSL3 or ACSBG2 or SLC27A2 or ACSL1 or ACSL6 or ACSL5 or MEIKIN | -
(No1) | 0.00023148 prot_O60488 [extracellular] + pmet_HMR_2980 [endoplasmic reticulum] => ATP [endoplasmic reticulum] + CoA [endoplasmic reticulum] + ximenic acid [endoplasmic reticulum] | several | - | ACSL4 | -
(reversible) (arm) | ATP + CoA + ximenic acid => pmet_HMR_2980_REV | endoplasmic reticulum | - | ACSL4 or ACSBG1 or ACSL3 or ACSBG2 or SLC27A2 or ACSL1 or ACSL6 or ACSL5 or MEIKIN | -
(reversible) (No1) | 0.0095785 prot_O60488 [extracellular] + pmet_HMR_2980_REV [endoplasmic reticulum] => AMP [endoplasmic reticulum] + hexacosenoyl-CoA [endoplasmic reticulum] + PPi [endoplasmic reticulum] | several | - | ACSL4 | -
(reversible) (No2) | 0.0095785 prot_Q96GR2 [extracellular] + pmet_HMR_2980_REV [endoplasmic reticulum] => AMP [endoplasmic reticulum] + hexacosenoyl-CoA [endoplasmic reticulum] + PPi [endoplasmic reticulum] | several | - | ACSBG1 | -
(reversible) (No3) | 0.0095785 prot_O95573 [extracellular] + pmet_HMR_2980_REV [endoplasmic reticulum] => AMP [endoplasmic reticulum] + hexacosenoyl-CoA [endoplasmic reticulum] + PPi [endoplasmic reticulum] | several | - | ACSL3 | -
(reversible) (No4) | 0.0095785 prot_Q5FVE4 [extracellular] + pmet_HMR_2980_REV [endoplasmic reticulum] => AMP [endoplasmic reticulum] + hexacosenoyl-CoA [endoplasmic reticulum] + PPi [endoplasmic reticulum] | several | - | ACSBG2 | -
(reversible) (No5) | 0.0095785 prot_O14975 [extracellular] + pmet_HMR_2980_REV [endoplasmic reticulum] => AMP [endoplasmic reticulum] + hexacosenoyl-CoA [endoplasmic reticulum] + PPi [endoplasmic reticulum] | several | - | SLC27A2 | -
(reversible) (No6) | 0.0095785 prot_P33121 [extracellular] + pmet_HMR_2980_REV [endoplasmic reticulum] => AMP [endoplasmic reticulum] + hexacosenoyl-CoA [endoplasmic reticulum] + PPi [endoplasmic reticulum] | several | - | ACSL1 | -
(reversible) (No7) | 0.0095785 prot_Q9UKU0 [extracellular] + pmet_HMR_2980_REV [endoplasmic reticulum] => AMP [endoplasmic reticulum] + hexacosenoyl-CoA [endoplasmic reticulum] + PPi [endoplasmic reticulum] | several | - | ACSL6 | -
(reversible) (No8) | 0.0095785 prot_Q9ULC5 [extracellular] + pmet_HMR_2980_REV [endoplasmic reticulum] => AMP [endoplasmic reticulum] + hexacosenoyl-CoA [endoplasmic reticulum] + PPi [endoplasmic reticulum] | several | - | ACSL5 | -
(reversible) (No9) | 0.0095785 prot_A0A087WXM9 [extracellular] + pmet_HMR_2980_REV [endoplasmic reticulum] => AMP [endoplasmic reticulum] + hexacosenoyl-CoA [endoplasmic reticulum] + PPi [endoplasmic reticulum] | several | - | MEIKIN | -
(No2) | 0.00023148 prot_Q96GR2 [extracellular] + pmet_HMR_2980 [endoplasmic reticulum] => ATP [endoplasmic reticulum] + CoA [endoplasmic reticulum] + ximenic acid [endoplasmic reticulum] | several | - | ACSBG1 | -
(No3) | 0.00023148 prot_O95573 [extracellular] + pmet_HMR_2980 [endoplasmic reticulum] => ATP [endoplasmic reticulum] + CoA [endoplasmic reticulum] + ximenic acid [endoplasmic reticulum] | several | - | ACSL3 | -
(No4) | 0.00023148 prot_Q5FVE4 [extracellular] + pmet_HMR_2980 [endoplasmic reticulum] => ATP [endoplasmic reticulum] + CoA [endoplasmic reticulum] + ximenic acid [endoplasmic reticulum] | several | - | ACSBG2 | -
(No5) | 0.00023148 prot_O14975 [extracellular] + pmet_HMR_2980 [endoplasmic reticulum] => ATP [endoplasmic reticulum] + CoA [endoplasmic reticulum] + ximenic acid [endoplasmic reticulum] | several | - | SLC27A2 | -
(No6) | 0.00023148 prot_P33121 [extracellular] + pmet_HMR_2980 [endoplasmic reticulum] => ATP [endoplasmic reticulum] + CoA [endoplasmic reticulum] + ximenic acid [endoplasmic reticulum] | several | - | ACSL1 | -
(No7) | 0.00023148 prot_Q9UKU0 [extracellular] + pmet_HMR_2980 [endoplasmic reticulum] => ATP [endoplasmic reticulum] + CoA [endoplasmic reticulum] + ximenic acid [endoplasmic reticulum] | several | - | ACSL6 | -
(No8) | 0.00023148 prot_Q9ULC5 [extracellular] + pmet_HMR_2980 [endoplasmic reticulum] => ATP [endoplasmic reticulum] + CoA [endoplasmic reticulum] + ximenic acid [endoplasmic reticulum] | several | - | ACSL5 | -
(No9) | 0.00023148 prot_A0A087WXM9 [extracellular] + pmet_HMR_2980 [endoplasmic reticulum] => ATP [endoplasmic reticulum] + CoA [endoplasmic reticulum] + ximenic acid [endoplasmic reticulum] | several | - | MEIKIN | -
(arm) | AMP + linolenoyl-CoA + PPi => pmet_HMR_2981 | endoplasmic reticulum | - | ACSL4 or ACSBG1 or ACSL3 or ACSBG2 or SLC27A2 or ACSL1 or ACSL6 or ACSL5 or MEIKIN | -
(No1) | 0.00023148 prot_O60488 [extracellular] + pmet_HMR_2981 [endoplasmic reticulum] => ATP [endoplasmic reticulum] + CoA [endoplasmic reticulum] + linolenate [endoplasmic reticulum] | several | - | ACSL4 | -
(reversible) (arm) | ATP + CoA + linolenate => pmet_HMR_2981_REV | endoplasmic reticulum | - | ACSL4 or ACSBG1 or ACSL3 or ACSBG2 or SLC27A2 or ACSL1 or ACSL6 or ACSL5 or MEIKIN | -
(reversible) (No1) | 0.0095785 prot_O60488 [extracellular] + pmet_HMR_2981_REV [endoplasmic reticulum] => AMP [endoplasmic reticulum] + linolenoyl-CoA [endoplasmic reticulum] + PPi [endoplasmic reticulum] | several | - | ACSL4 | -
(reversible) (No2) | 0.0095785 prot_Q96GR2 [extracellular] + pmet_HMR_2981_REV [endoplasmic reticulum] => AMP [endoplasmic reticulum] + linolenoyl-CoA [endoplasmic reticulum] + PPi [endoplasmic reticulum] | several | - | ACSBG1 | -
(reversible) (No3) | 0.0095785 prot_O95573 [extracellular] + pmet_HMR_2981_REV [endoplasmic reticulum] => AMP [endoplasmic reticulum] + linolenoyl-CoA [endoplasmic reticulum] + PPi [endoplasmic reticulum] | several | - | ACSL3 | -
(reversible) (No4) | 0.0095785 prot_Q5FVE4 [extracellular] + pmet_HMR_2981_REV [endoplasmic reticulum] => AMP [endoplasmic reticulum] + linolenoyl-CoA [endoplasmic reticulum] + PPi [endoplasmic reticulum] | several | - | ACSBG2 | -
(reversible) (No5) | 0.0095785 prot_O14975 [extracellular] + pmet_HMR_2981_REV [endoplasmic reticulum] => AMP [endoplasmic reticulum] + linolenoyl-CoA [endoplasmic reticulum] + PPi [endoplasmic reticulum] | several | - | SLC27A2 | -
(reversible) (No6) | 0.0095785 prot_P33121 [extracellular] + pmet_HMR_2981_REV [endoplasmic reticulum] => AMP [endoplasmic reticulum] + linolenoyl-CoA [endoplasmic reticulum] + PPi [endoplasmic reticulum] | several | - | ACSL1 | -
(reversible) (No7) | 0.0095785 prot_Q9UKU0 [extracellular] + pmet_HMR_2981_REV [endoplasmic reticulum] => AMP [endoplasmic reticulum] + linolenoyl-CoA [endoplasmic reticulum] + PPi [endoplasmic reticulum] | several | - | ACSL6 | -
(reversible) (No8) | 0.0095785 prot_Q9ULC5 [extracellular] + pmet_HMR_2981_REV [endoplasmic reticulum] => AMP [endoplasmic reticulum] + linolenoyl-CoA [endoplasmic reticulum] + PPi [endoplasmic reticulum] | several | - | ACSL5 | -
(reversible) (No9) | 0.0095785 prot_A0A087WXM9 [extracellular] + pmet_HMR_2981_REV [endoplasmic reticulum] => AMP [endoplasmic reticulum] + linolenoyl-CoA [endoplasmic reticulum] + PPi [endoplasmic reticulum] | several | - | MEIKIN | -
(No2) | 0.00023148 prot_Q96GR2 [extracellular] + pmet_HMR_2981 [endoplasmic reticulum] => ATP [endoplasmic reticulum] + CoA [endoplasmic reticulum] + linolenate [endoplasmic reticulum] | several | - | ACSBG1 | -
(No3) | 0.00023148 prot_O95573 [extracellular] + pmet_HMR_2981 [endoplasmic reticulum] => ATP [endoplasmic reticulum] + CoA [endoplasmic reticulum] + linolenate [endoplasmic reticulum] | several | - | ACSL3 | -
(No4) | 0.00023148 prot_Q5FVE4 [extracellular] + pmet_HMR_2981 [endoplasmic reticulum] => ATP [endoplasmic reticulum] + CoA [endoplasmic reticulum] + linolenate [endoplasmic reticulum] | several | - | ACSBG2 | -
(No5) | 0.00023148 prot_O14975 [extracellular] + pmet_HMR_2981 [endoplasmic reticulum] => ATP [endoplasmic reticulum] + CoA [endoplasmic reticulum] + linolenate [endoplasmic reticulum] | several | - | SLC27A2 | -
(No6) | 0.00023148 prot_P33121 [extracellular] + pmet_HMR_2981 [endoplasmic reticulum] => ATP [endoplasmic reticulum] + CoA [endoplasmic reticulum] + linolenate [endoplasmic reticulum] | several | - | ACSL1 | -
(No7) | 0.00023148 prot_Q9UKU0 [extracellular] + pmet_HMR_2981 [endoplasmic reticulum] => ATP [endoplasmic reticulum] + CoA [endoplasmic reticulum] + linolenate [endoplasmic reticulum] | several | - | ACSL6 | -
(No8) | 0.00023148 prot_Q9ULC5 [extracellular] + pmet_HMR_2981 [endoplasmic reticulum] => ATP [endoplasmic reticulum] + CoA [endoplasmic reticulum] + linolenate [endoplasmic reticulum] | several | - | ACSL5 | -
(No9) | 0.00023148 prot_A0A087WXM9 [extracellular] + pmet_HMR_2981 [endoplasmic reticulum] => ATP [endoplasmic reticulum] + CoA [endoplasmic reticulum] + linolenate [endoplasmic reticulum] | several | - | MEIKIN | -
(arm) | (6Z,9Z,12Z,15Z)-octadecatetraenoyl-CoA + AMP + PPi => pmet_HMR_2982 | endoplasmic reticulum | - | ACSL4 or ACSBG1 or ACSL3 or ACSBG2 or SLC27A2 or ACSL1 or ACSL6 or ACSL5 or MEIKIN | -
(No1) | 0.00023148 prot_O60488 [extracellular] + pmet_HMR_2982 [endoplasmic reticulum] => ATP [endoplasmic reticulum] + CoA [endoplasmic reticulum] + stearidonic acid [endoplasmic reticulum] | several | - | ACSL4 | -
(reversible) (arm) | ATP + CoA + stearidonic acid => pmet_HMR_2982_REV | endoplasmic reticulum | - | ACSL4 or ACSBG1 or ACSL3 or ACSBG2 or SLC27A2 or ACSL1 or ACSL6 or ACSL5 or MEIKIN | -
(reversible) (No1) | 0.0095785 prot_O60488 [extracellular] + pmet_HMR_2982_REV [endoplasmic reticulum] => (6Z,9Z,12Z,15Z)-octadecatetraenoyl-CoA [endoplasmic reticulum] + AMP [endoplasmic reticulum] + PPi [endoplasmic reticulum] | several | - | ACSL4 | -
(reversible) (No2) | 0.0095785 prot_Q96GR2 [extracellular] + pmet_HMR_2982_REV [endoplasmic reticulum] => (6Z,9Z,12Z,15Z)-octadecatetraenoyl-CoA [endoplasmic reticulum] + AMP [endoplasmic reticulum] + PPi [endoplasmic reticulum] | several | - | ACSBG1 | -
(reversible) (No3) | 0.0095785 prot_O95573 [extracellular] + pmet_HMR_2982_REV [endoplasmic reticulum] => (6Z,9Z,12Z,15Z)-octadecatetraenoyl-CoA [endoplasmic reticulum] + AMP [endoplasmic reticulum] + PPi [endoplasmic reticulum] | several | - | ACSL3 | -
(reversible) (No4) | 0.0095785 prot_Q5FVE4 [extracellular] + pmet_HMR_2982_REV [endoplasmic reticulum] => (6Z,9Z,12Z,15Z)-octadecatetraenoyl-CoA [endoplasmic reticulum] + AMP [endoplasmic reticulum] + PPi [endoplasmic reticulum] | several | - | ACSBG2 | -
(reversible) (No5) | 0.0095785 prot_O14975 [extracellular] + pmet_HMR_2982_REV [endoplasmic reticulum] => (6Z,9Z,12Z,15Z)-octadecatetraenoyl-CoA [endoplasmic reticulum] + AMP [endoplasmic reticulum] + PPi [endoplasmic reticulum] | several | - | SLC27A2 | -
(reversible) (No6) | 0.0095785 prot_P33121 [extracellular] + pmet_HMR_2982_REV [endoplasmic reticulum] => (6Z,9Z,12Z,15Z)-octadecatetraenoyl-CoA [endoplasmic reticulum] + AMP [endoplasmic reticulum] + PPi [endoplasmic reticulum] | several | - | ACSL1 | -
(reversible) (No7) | 0.0095785 prot_Q9UKU0 [extracellular] + pmet_HMR_2982_REV [endoplasmic reticulum] => (6Z,9Z,12Z,15Z)-octadecatetraenoyl-CoA [endoplasmic reticulum] + AMP [endoplasmic reticulum] + PPi [endoplasmic reticulum] | several | - | ACSL6 | -
(reversible) (No8) | 0.0095785 prot_Q9ULC5 [extracellular] + pmet_HMR_2982_REV [endoplasmic reticulum] => (6Z,9Z,12Z,15Z)-octadecatetraenoyl-CoA [endoplasmic reticulum] + AMP [endoplasmic reticulum] + PPi [endoplasmic reticulum] | several | - | ACSL5 | -
(reversible) (No9) | 0.0095785 prot_A0A087WXM9 [extracellular] + pmet_HMR_2982_REV [endoplasmic reticulum] => (6Z,9Z,12Z,15Z)-octadecatetraenoyl-CoA [endoplasmic reticulum] + AMP [endoplasmic reticulum] + PPi [endoplasmic reticulum] | several | - | MEIKIN | -
(No2) | 0.00023148 prot_Q96GR2 [extracellular] + pmet_HMR_2982 [endoplasmic reticulum] => ATP [endoplasmic reticulum] + CoA [endoplasmic reticulum] + stearidonic acid [endoplasmic reticulum] | several | - | ACSBG1 | -
(No3) | 0.00023148 prot_O95573 [extracellular] + pmet_HMR_2982 [endoplasmic reticulum] => ATP [endoplasmic reticulum] + CoA [endoplasmic reticulum] + stearidonic acid [endoplasmic reticulum] | several | - | ACSL3 | -
(No4) | 0.00023148 prot_Q5FVE4 [extracellular] + pmet_HMR_2982 [endoplasmic reticulum] => ATP [endoplasmic reticulum] + CoA [endoplasmic reticulum] + stearidonic acid [endoplasmic reticulum] | several | - | ACSBG2 | -
(No5) | 0.00023148 prot_O14975 [extracellular] + pmet_HMR_2982 [endoplasmic reticulum] => ATP [endoplasmic reticulum] + CoA [endoplasmic reticulum] + stearidonic acid [endoplasmic reticulum] | several | - | SLC27A2 | -
(No6) | 0.00023148 prot_P33121 [extracellular] + pmet_HMR_2982 [endoplasmic reticulum] => ATP [endoplasmic reticulum] + CoA [endoplasmic reticulum] + stearidonic acid [endoplasmic reticulum] | several | - | ACSL1 | -
(No7) | 0.00023148 prot_Q9UKU0 [extracellular] + pmet_HMR_2982 [endoplasmic reticulum] => ATP [endoplasmic reticulum] + CoA [endoplasmic reticulum] + stearidonic acid [endoplasmic reticulum] | several | - | ACSL6 | -
(No8) | 0.00023148 prot_Q9ULC5 [extracellular] + pmet_HMR_2982 [endoplasmic reticulum] => ATP [endoplasmic reticulum] + CoA [endoplasmic reticulum] + stearidonic acid [endoplasmic reticulum] | several | - | ACSL5 | -
(No9) | 0.00023148 prot_A0A087WXM9 [extracellular] + pmet_HMR_2982 [endoplasmic reticulum] => ATP [endoplasmic reticulum] + CoA [endoplasmic reticulum] + stearidonic acid [endoplasmic reticulum] | several | - | MEIKIN | -
(arm) | (8Z,11Z,14Z,17Z)-eicosatetraenoyl-CoA + AMP + PPi => pmet_HMR_2983 | endoplasmic reticulum | - | ACSL4 or ACSBG1 or ACSL3 or ACSBG2 or SLC27A2 or ACSL1 or ACSL6 or ACSL5 or MEIKIN | -
(No1) | 0.00023148 prot_O60488 [extracellular] + pmet_HMR_2983 [endoplasmic reticulum] => ATP [endoplasmic reticulum] + CoA [endoplasmic reticulum] + omega-3-arachidonic acid [endoplasmic reticulum] | several | - | ACSL4 | -
(reversible) (arm) | ATP + CoA + omega-3-arachidonic acid => pmet_HMR_2983_REV | endoplasmic reticulum | - | ACSL4 or ACSBG1 or ACSL3 or ACSBG2 or SLC27A2 or ACSL1 or ACSL6 or ACSL5 or MEIKIN | -
(reversible) (No1) | 0.0095785 prot_O60488 [extracellular] + pmet_HMR_2983_REV [endoplasmic reticulum] => (8Z,11Z,14Z,17Z)-eicosatetraenoyl-CoA [endoplasmic reticulum] + AMP [endoplasmic reticulum] + PPi [endoplasmic reticulum] | several | - | ACSL4 | -
(reversible) (No2) | 0.0095785 prot_Q96GR2 [extracellular] + pmet_HMR_2983_REV [endoplasmic reticulum] => (8Z,11Z,14Z,17Z)-eicosatetraenoyl-CoA [endoplasmic reticulum] + AMP [endoplasmic reticulum] + PPi [endoplasmic reticulum] | several | - | ACSBG1 | -
(reversible) (No3) | 0.0095785 prot_O95573 [extracellular] + pmet_HMR_2983_REV [endoplasmic reticulum] => (8Z,11Z,14Z,17Z)-eicosatetraenoyl-CoA [endoplasmic reticulum] + AMP [endoplasmic reticulum] + PPi [endoplasmic reticulum] | several | - | ACSL3 | -
(reversible) (No4) | 0.0095785 prot_Q5FVE4 [extracellular] + pmet_HMR_2983_REV [endoplasmic reticulum] => (8Z,11Z,14Z,17Z)-eicosatetraenoyl-CoA [endoplasmic reticulum] + AMP [endoplasmic reticulum] + PPi [endoplasmic reticulum] | several | - | ACSBG2 | -
(reversible) (No5) | 0.0095785 prot_O14975 [extracellular] + pmet_HMR_2983_REV [endoplasmic reticulum] => (8Z,11Z,14Z,17Z)-eicosatetraenoyl-CoA [endoplasmic reticulum] + AMP [endoplasmic reticulum] + PPi [endoplasmic reticulum] | several | - | SLC27A2 | -
(reversible) (No6) | 0.0095785 prot_P33121 [extracellular] + pmet_HMR_2983_REV [endoplasmic reticulum] => (8Z,11Z,14Z,17Z)-eicosatetraenoyl-CoA [endoplasmic reticulum] + AMP [endoplasmic reticulum] + PPi [endoplasmic reticulum] | several | - | ACSL1 | -
(reversible) (No7) | 0.0095785 prot_Q9UKU0 [extracellular] + pmet_HMR_2983_REV [endoplasmic reticulum] => (8Z,11Z,14Z,17Z)-eicosatetraenoyl-CoA [endoplasmic reticulum] + AMP [endoplasmic reticulum] + PPi [endoplasmic reticulum] | several | - | ACSL6 | -
(reversible) (No8) | 0.0095785 prot_Q9ULC5 [extracellular] + pmet_HMR_2983_REV [endoplasmic reticulum] => (8Z,11Z,14Z,17Z)-eicosatetraenoyl-CoA [endoplasmic reticulum] + AMP [endoplasmic reticulum] + PPi [endoplasmic reticulum] | several | - | ACSL5 | -
(reversible) (No9) | 0.0095785 prot_A0A087WXM9 [extracellular] + pmet_HMR_2983_REV [endoplasmic reticulum] => (8Z,11Z,14Z,17Z)-eicosatetraenoyl-CoA [endoplasmic reticulum] + AMP [endoplasmic reticulum] + PPi [endoplasmic reticulum] | several | - | MEIKIN | -
(No2) | 0.00023148 prot_Q96GR2 [extracellular] + pmet_HMR_2983 [endoplasmic reticulum] => ATP [endoplasmic reticulum] + CoA [endoplasmic reticulum] + omega-3-arachidonic acid [endoplasmic reticulum] | several | - | ACSBG1 | -
(No3) | 0.00023148 prot_O95573 [extracellular] + pmet_HMR_2983 [endoplasmic reticulum] => ATP [endoplasmic reticulum] + CoA [endoplasmic reticulum] + omega-3-arachidonic acid [endoplasmic reticulum] | several | - | ACSL3 | -
(No4) | 0.00023148 prot_Q5FVE4 [extracellular] + pmet_HMR_2983 [endoplasmic reticulum] => ATP [endoplasmic reticulum] + CoA [endoplasmic reticulum] + omega-3-arachidonic acid [endoplasmic reticulum] | several | - | ACSBG2 | -
(No5) | 0.00023148 prot_O14975 [extracellular] + pmet_HMR_2983 [endoplasmic reticulum] => ATP [endoplasmic reticulum] + CoA [endoplasmic reticulum] + omega-3-arachidonic acid [endoplasmic reticulum] | several | - | SLC27A2 | -
(No6) | 0.00023148 prot_P33121 [extracellular] + pmet_HMR_2983 [endoplasmic reticulum] => ATP [endoplasmic reticulum] + CoA [endoplasmic reticulum] + omega-3-arachidonic acid [endoplasmic reticulum] | several | - | ACSL1 | -
(No7) | 0.00023148 prot_Q9UKU0 [extracellular] + pmet_HMR_2983 [endoplasmic reticulum] => ATP [endoplasmic reticulum] + CoA [endoplasmic reticulum] + omega-3-arachidonic acid [endoplasmic reticulum] | several | - | ACSL6 | -
(No8) | 0.00023148 prot_Q9ULC5 [extracellular] + pmet_HMR_2983 [endoplasmic reticulum] => ATP [endoplasmic reticulum] + CoA [endoplasmic reticulum] + omega-3-arachidonic acid [endoplasmic reticulum] | several | - | ACSL5 | -
(No9) | 0.00023148 prot_A0A087WXM9 [extracellular] + pmet_HMR_2983 [endoplasmic reticulum] => ATP [endoplasmic reticulum] + CoA [endoplasmic reticulum] + omega-3-arachidonic acid [endoplasmic reticulum] | several | - | MEIKIN | -
(arm) | (5Z,8Z,11Z,14Z,17Z)-eicosapentaenoyl-CoA + AMP + PPi => pmet_HMR_2984 | endoplasmic reticulum | - | ACSL4 or ACSBG1 or ACSL3 or ACSBG2 or SLC27A2 or ACSL1 or ACSL6 or ACSL5 or MEIKIN | -
(No1) | 0.00023148 prot_O60488 [extracellular] + pmet_HMR_2984 [endoplasmic reticulum] => ATP [endoplasmic reticulum] + CoA [endoplasmic reticulum] + EPA [endoplasmic reticulum] | several | - | ACSL4 | -
(reversible) (arm) | ATP + CoA + EPA => pmet_HMR_2984_REV | endoplasmic reticulum | - | ACSL4 or ACSBG1 or ACSL3 or ACSBG2 or SLC27A2 or ACSL1 or ACSL6 or ACSL5 or MEIKIN | -
(reversible) (No1) | 0.0095785 prot_O60488 [extracellular] + pmet_HMR_2984_REV [endoplasmic reticulum] => (5Z,8Z,11Z,14Z,17Z)-eicosapentaenoyl-CoA [endoplasmic reticulum] + AMP [endoplasmic reticulum] + PPi [endoplasmic reticulum] | several | - | ACSL4 | -
(reversible) (No2) | 0.0095785 prot_Q96GR2 [extracellular] + pmet_HMR_2984_REV [endoplasmic reticulum] => (5Z,8Z,11Z,14Z,17Z)-eicosapentaenoyl-CoA [endoplasmic reticulum] + AMP [endoplasmic reticulum] + PPi [endoplasmic reticulum] | several | - | ACSBG1 | -
(reversible) (No3) | 0.0095785 prot_O95573 [extracellular] + pmet_HMR_2984_REV [endoplasmic reticulum] => (5Z,8Z,11Z,14Z,17Z)-eicosapentaenoyl-CoA [endoplasmic reticulum] + AMP [endoplasmic reticulum] + PPi [endoplasmic reticulum] | several | - | ACSL3 | -
(reversible) (No4) | 0.0095785 prot_Q5FVE4 [extracellular] + pmet_HMR_2984_REV [endoplasmic reticulum] => (5Z,8Z,11Z,14Z,17Z)-eicosapentaenoyl-CoA [endoplasmic reticulum] + AMP [endoplasmic reticulum] + PPi [endoplasmic reticulum] | several | - | ACSBG2 | -
(reversible) (No5) | 0.0095785 prot_O14975 [extracellular] + pmet_HMR_2984_REV [endoplasmic reticulum] => (5Z,8Z,11Z,14Z,17Z)-eicosapentaenoyl-CoA [endoplasmic reticulum] + AMP [endoplasmic reticulum] + PPi [endoplasmic reticulum] | several | - | SLC27A2 | -
(reversible) (No6) | 0.0095785 prot_P33121 [extracellular] + pmet_HMR_2984_REV [endoplasmic reticulum] => (5Z,8Z,11Z,14Z,17Z)-eicosapentaenoyl-CoA [endoplasmic reticulum] + AMP [endoplasmic reticulum] + PPi [endoplasmic reticulum] | several | - | ACSL1 | -
(reversible) (No7) | 0.0095785 prot_Q9UKU0 [extracellular] + pmet_HMR_2984_REV [endoplasmic reticulum] => (5Z,8Z,11Z,14Z,17Z)-eicosapentaenoyl-CoA [endoplasmic reticulum] + AMP [endoplasmic reticulum] + PPi [endoplasmic reticulum] | several | - | ACSL6 | -
(reversible) (No8) | 0.0095785 prot_Q9ULC5 [extracellular] + pmet_HMR_2984_REV [endoplasmic reticulum] => (5Z,8Z,11Z,14Z,17Z)-eicosapentaenoyl-CoA [endoplasmic reticulum] + AMP [endoplasmic reticulum] + PPi [endoplasmic reticulum] | several | - | ACSL5 | -
(reversible) (No9) | 0.0095785 prot_A0A087WXM9 [extracellular] + pmet_HMR_2984_REV [endoplasmic reticulum] => (5Z,8Z,11Z,14Z,17Z)-eicosapentaenoyl-CoA [endoplasmic reticulum] + AMP [endoplasmic reticulum] + PPi [endoplasmic reticulum] | several | - | MEIKIN | -
(No2) | 0.00023148 prot_Q96GR2 [extracellular] + pmet_HMR_2984 [endoplasmic reticulum] => ATP [endoplasmic reticulum] + CoA [endoplasmic reticulum] + EPA [endoplasmic reticulum] | several | - | ACSBG1 | -
(No3) | 0.00023148 prot_O95573 [extracellular] + pmet_HMR_2984 [endoplasmic reticulum] => ATP [endoplasmic reticulum] + CoA [endoplasmic reticulum] + EPA [endoplasmic reticulum] | several | - | ACSL3 | -
(No4) | 0.00023148 prot_Q5FVE4 [extracellular] + pmet_HMR_2984 [endoplasmic reticulum] => ATP [endoplasmic reticulum] + CoA [endoplasmic reticulum] + EPA [endoplasmic reticulum] | several | - | ACSBG2 | -
(No5) | 0.00023148 prot_O14975 [extracellular] + pmet_HMR_2984 [endoplasmic reticulum] => ATP [endoplasmic reticulum] + CoA [endoplasmic reticulum] + EPA [endoplasmic reticulum] | several | - | SLC27A2 | -
(No6) | 0.00023148 prot_P33121 [extracellular] + pmet_HMR_2984 [endoplasmic reticulum] => ATP [endoplasmic reticulum] + CoA [endoplasmic reticulum] + EPA [endoplasmic reticulum] | several | - | ACSL1 | -
(No7) | 0.00023148 prot_Q9UKU0 [extracellular] + pmet_HMR_2984 [endoplasmic reticulum] => ATP [endoplasmic reticulum] + CoA [endoplasmic reticulum] + EPA [endoplasmic reticulum] | several | - | ACSL6 | -
(No8) | 0.00023148 prot_Q9ULC5 [extracellular] + pmet_HMR_2984 [endoplasmic reticulum] => ATP [endoplasmic reticulum] + CoA [endoplasmic reticulum] + EPA [endoplasmic reticulum] | several | - | ACSL5 | -
(No9) | 0.00023148 prot_A0A087WXM9 [extracellular] + pmet_HMR_2984 [endoplasmic reticulum] => ATP [endoplasmic reticulum] + CoA [endoplasmic reticulum] + EPA [endoplasmic reticulum] | several | - | MEIKIN | -
(arm) | (7Z,10Z,13Z,16Z,19Z)-docosapentaenoyl-CoA + AMP + PPi => pmet_HMR_2985 | endoplasmic reticulum | - | ACSL4 or ACSBG1 or ACSL3 or ACSBG2 or SLC27A2 or ACSL1 or ACSL6 or ACSL5 or MEIKIN | -
(No1) | 0.00023148 prot_O60488 [extracellular] + pmet_HMR_2985 [endoplasmic reticulum] => ATP [endoplasmic reticulum] + CoA [endoplasmic reticulum] + DPA [endoplasmic reticulum] | several | - | ACSL4 | -
(reversible) (arm) | ATP + CoA + DPA => pmet_HMR_2985_REV | endoplasmic reticulum | - | ACSL4 or ACSBG1 or ACSL3 or ACSBG2 or SLC27A2 or ACSL1 or ACSL6 or ACSL5 or MEIKIN | -
(reversible) (No1) | 0.0095785 prot_O60488 [extracellular] + pmet_HMR_2985_REV [endoplasmic reticulum] => (7Z,10Z,13Z,16Z,19Z)-docosapentaenoyl-CoA [endoplasmic reticulum] + AMP [endoplasmic reticulum] + PPi [endoplasmic reticulum] | several | - | ACSL4 | -
(reversible) (No2) | 0.0095785 prot_Q96GR2 [extracellular] + pmet_HMR_2985_REV [endoplasmic reticulum] => (7Z,10Z,13Z,16Z,19Z)-docosapentaenoyl-CoA [endoplasmic reticulum] + AMP [endoplasmic reticulum] + PPi [endoplasmic reticulum] | several | - | ACSBG1 | -
(reversible) (No3) | 0.0095785 prot_O95573 [extracellular] + pmet_HMR_2985_REV [endoplasmic reticulum] => (7Z,10Z,13Z,16Z,19Z)-docosapentaenoyl-CoA [endoplasmic reticulum] + AMP [endoplasmic reticulum] + PPi [endoplasmic reticulum] | several | - | ACSL3 | -
(reversible) (No4) | 0.0095785 prot_Q5FVE4 [extracellular] + pmet_HMR_2985_REV [endoplasmic reticulum] => (7Z,10Z,13Z,16Z,19Z)-docosapentaenoyl-CoA [endoplasmic reticulum] + AMP [endoplasmic reticulum] + PPi [endoplasmic reticulum] | several | - | ACSBG2 | -
(reversible) (No5) | 0.0095785 prot_O14975 [extracellular] + pmet_HMR_2985_REV [endoplasmic reticulum] => (7Z,10Z,13Z,16Z,19Z)-docosapentaenoyl-CoA [endoplasmic reticulum] + AMP [endoplasmic reticulum] + PPi [endoplasmic reticulum] | several | - | SLC27A2 | -
(reversible) (No6) | 0.0095785 prot_P33121 [extracellular] + pmet_HMR_2985_REV [endoplasmic reticulum] => (7Z,10Z,13Z,16Z,19Z)-docosapentaenoyl-CoA [endoplasmic reticulum] + AMP [endoplasmic reticulum] + PPi [endoplasmic reticulum] | several | - | ACSL1 | -
(reversible) (No7) | 0.0095785 prot_Q9UKU0 [extracellular] + pmet_HMR_2985_REV [endoplasmic reticulum] => (7Z,10Z,13Z,16Z,19Z)-docosapentaenoyl-CoA [endoplasmic reticulum] + AMP [endoplasmic reticulum] + PPi [endoplasmic reticulum] | several | - | ACSL6 | -
(reversible) (No8) | 0.0095785 prot_Q9ULC5 [extracellular] + pmet_HMR_2985_REV [endoplasmic reticulum] => (7Z,10Z,13Z,16Z,19Z)-docosapentaenoyl-CoA [endoplasmic reticulum] + AMP [endoplasmic reticulum] + PPi [endoplasmic reticulum] | several | - | ACSL5 | -
(reversible) (No9) | 0.0095785 prot_A0A087WXM9 [extracellular] + pmet_HMR_2985_REV [endoplasmic reticulum] => (7Z,10Z,13Z,16Z,19Z)-docosapentaenoyl-CoA [endoplasmic reticulum] + AMP [endoplasmic reticulum] + PPi [endoplasmic reticulum] | several | - | MEIKIN | -
(No2) | 0.00023148 prot_Q96GR2 [extracellular] + pmet_HMR_2985 [endoplasmic reticulum] => ATP [endoplasmic reticulum] + CoA [endoplasmic reticulum] + DPA [endoplasmic reticulum] | several | - | ACSBG1 | -
(No3) | 0.00023148 prot_O95573 [extracellular] + pmet_HMR_2985 [endoplasmic reticulum] => ATP [endoplasmic reticulum] + CoA [endoplasmic reticulum] + DPA [endoplasmic reticulum] | several | - | ACSL3 | -
(No4) | 0.00023148 prot_Q5FVE4 [extracellular] + pmet_HMR_2985 [endoplasmic reticulum] => ATP [endoplasmic reticulum] + CoA [endoplasmic reticulum] + DPA [endoplasmic reticulum] | several | - | ACSBG2 | -
(No5) | 0.00023148 prot_O14975 [extracellular] + pmet_HMR_2985 [endoplasmic reticulum] => ATP [endoplasmic reticulum] + CoA [endoplasmic reticulum] + DPA [endoplasmic reticulum] | several | - | SLC27A2 | -
(No6) | 0.00023148 prot_P33121 [extracellular] + pmet_HMR_2985 [endoplasmic reticulum] => ATP [endoplasmic reticulum] + CoA [endoplasmic reticulum] + DPA [endoplasmic reticulum] | several | - | ACSL1 | -
(No7) | 0.00023148 prot_Q9UKU0 [extracellular] + pmet_HMR_2985 [endoplasmic reticulum] => ATP [endoplasmic reticulum] + CoA [endoplasmic reticulum] + DPA [endoplasmic reticulum] | several | - | ACSL6 | -
(No8) | 0.00023148 prot_Q9ULC5 [extracellular] + pmet_HMR_2985 [endoplasmic reticulum] => ATP [endoplasmic reticulum] + CoA [endoplasmic reticulum] + DPA [endoplasmic reticulum] | several | - | ACSL5 | -

Subsystem: Fatty acid activation (endoplasmic reticular)